Fatty Acid Biosynthesis (SMP0426947)

Organism: Haemophilus influenzae 86-028NP
Category: Metabolite Pathway / Metabolic
Propagated by homology from SMP0000919

Description:
The fatty acid biosynthesis starts from acetyl-CoA reacting either with a holo-[acp] through a 3-oxoacyl-[acp] synthase 3 resulting in an acetyl-[acp] or react with hydrogen carbonate through an ATP driven acetyl-CoA carboxylase resulting in a malonyl-CoA. Malonyl-CoA reacts with a holo-acp] through a malonyl-CoA-ACP transacylase resulting in a malonyl-[acp]. This compound can react with a KASI protein resulting in an acetyl-[acp]. A malonyl-[acp] can also react with an acetyl-[acp] through KASI and KASII or with acetyl-CoA through a beta-ketoacyl-ACP synthase to produce an acetoacetyl-[acp]. An acetoacetyl-[acp] is also known as a 3-oxoacyl-[acp]. A 3-oxoacyl-[acp] is reduced through a NDPH mediated 3-oxoacyl-[acp] reductase resulting in a (3R)-3-hydroxyacyl-[acp] (R3 hydroxydecanoyl-[acp]) which can either join the fatty acid metabolism, be dehydrated by an 3R-hydroxymyristoyl-[acp] dehydratase to produce a trans-2-enoyl-[acp] or be dehydrated by a hydroxydecanoyl-[acp] to produce a trans-delta2 decenoyl-[acp]. Trans-2-enoyl-[acp] is reduced by a NADH driven enoyl-[acp] reductase resulting in a 2,3,4-saturated fatty acyl-[acp]. This product then reacts with malonyl-[acp] through KASI and KASII resulting in a holo-acyl carrier protein and a 3- oxoacyl-[acp]. Trans-delta2 decenoyl-[acp] reacts with a 3-hydroxydecanoyl-[acp] dehydrase producing a cis-delta 3-decenoyl-ACP. This product then reacts with KASI to produce a 3-oxo-cis-delta5-dodecenoyl-[acp], which in turn is reduced by a NADPH driven 3-oxoacyl-[acp] resulting in a 3R-hydroxy cis delta5-dodecenoyl-acp. This product is dehydrated by a (3R)-hydroxymyristoyl-[acp] dehydratase resulting in a trans-delta 3- cis-delta 5-dodecenoyl-[acp] which in turn is reduced by a NADH driven enoyl-[acp] reductase resulting in a cis-delta5-dodecenoyl-acp which becomes a metabolite of fatty acid metabolism